AGORA2 Fusobacterium nucleatum subsp vincentii 3 1 27: Glyoxylate and dicarboxylate metabolism
Organism: Fusobacterium nucleatum subsp vincentii 3 1 27
3 reactions.

- Formamide + H2O → Formate + Ammonium in the cytosol. formamidase (EC 3.5.1.49), no gene assigned.
- glycolaldehyde + H2O + NAD+ → glycolate + 2 H+ + NADH in the cytosol. Glycolaldehyde Dehydrogenase (EC 1.2.1.21), no gene assigned. Rhea 20004; KEGG R01333; MetaNetX MNXR100060.
- glycolate + NAD+ ⇌ glyoxylate + H+ + NADH in the cytosol. Glycolate dehydrogenase (NAD) (EC 1.1.1.26), no gene assigned.